One subsystem of 380_genome (pavan-kumar-s/community_modelling), a genome-scale metabolic model of an organism or community that the file does not name: 32 reactions and 23 genes.

reaction | equation | compartment | EC | gene rule | PMID
Acetyl-CoA:acetyl-CoA C-acetyltransferase | 2 Acetyl-CoA <-> CoA + Acetoacetyl-CoA | cytosol | 2.3.1.16, 2.3.1.9 | NODE_1_46827_45652 or NODE_2_312415_313587 or NODE_2_481448_482620 | -
(S)-3-Hydroxybutanoyl-CoA:NAD+ oxidoreductase | NAD + (S)-3-Hydroxybutyryl-CoA <-> H+ + NADH + Acetoacetyl-CoA | cytosol | 1.1.1.35 | NODE_1_44834_44001 or NODE_2_480521_481351 | -
Ethanol:NADP+ oxidoreductase | NADP + Ethanol <-> H+ + NADPH + Acetaldehyde | cytosol | 1.1.1.2 | NODE_11_116327_117382 or NODE_19_25795_24620 or NODE_2_471174_469999 or NODE_3_301966_303138 or NODE_3_189081_190139 or NODE_3_271584_272675 or NODE_6_153452_154534 | -
Glycerol:NADP+ oxidoreductase | NADP + Glycerol <-> H+ + NADPH + D-Glyceraldehyde | cytosol | 1.1.1.21, 1.1.1.139 | NODE_11_116327_117382 or NODE_19_25795_24620 or NODE_2_471174_469999 or NODE_21_24611_25450 or NODE_3_301966_303138 or NODE_3_189081_190139 or NODE_3_271584_272675 or NODE_6_153452_154534 | -
butanal:NAD+ oxidoreductase (CoA-acylating) | NAD + CoA + Butanal <-> H+ + NADH + Butyryl-CoA | cytosol | 1.2.1.57 | NODE_12_46181_47563 or NODE_6_270223_272793 | -
butanal:NADP+ oxidoreductase (CoA-acylating) | NADP + CoA + Butanal <-> H+ + NADPH + Butyryl-CoA | cytosol | 1.2.1.57 | NODE_6_270223_272793 | -
butanoyl-CoA:acetyl-CoA C-butanoyltransferase | Acetyl-CoA + Butyryl-CoA <-> CoA + 3-Oxohexanoyl-CoA | cytosol | 2.3.1.9, 2.3.1.16 | NODE_1_46830_45661 or NODE_2_481451_482608 or NODE_2_312418_313575 | -
(S)-Hydroxyhexanoyl-CoA:NAD+ oxidoreductase | NAD + (S)-Hydroxyhexanoyl-CoA <-> H+ + NADH + 3-Oxohexanoyl-CoA | cytosol | 1.1.1.35 | NODE_1_44834_44001 or NODE_2_480521_481351 | -
indole-3-ethanol:NADP+ oxidoreductase | NADP + Tryptophol <-> H+ + NADPH + Indoleacetaldehyde | cytosol | 1.1.1.2 | NODE_11_116327_117382 or NODE_19_25795_24620 or NODE_2_471174_469999 or NODE_3_301966_303138 or NODE_3_189081_190139 or NODE_3_271584_272675 or NODE_6_153452_154534 | -
(S)-3-Hydroxybutanoyl-CoA hydro-lyase | (S)-3-Hydroxybutyryl-CoA <-> H2O + Crotonyl-CoA | cytosol | 4.2.1.55 | NODE_1_45624_44848 | -
(3R)-3-Hydroxybutanoyl-CoA hydro-lyase | (R)-3-Hydroxybutanoyl-CoA <-> H2O + Crotonyl-CoA | cytosol | 4.2.1.55 | NODE_1_45624_44848 | -
rxn03874 | H2O + H+ + Crotonyl-CoA <-> 3-Hydroxybutanoyl-CoA | cytosol | 4.2.1.55 | NODE_1_45624_44848 | -
Butyryl-CoA dehydrogenase (Etf complex) | 2 NADH + Crotonyl-CoA + 2 Oxidizedferredoxin -> 2 NAD + Butyryl-CoA + 2 Reducedferredoxin | cytosol | 1.3.1.109 | NODE_1_47874_46852 and NODE_1_48682_47903 and NODE_1_49846_48698 | -
pyruvate ferredoxin oxidoreductase | H+ + CO2 + Acetyl-CoA + 2 Reducedferredoxin <-> Pyruvate + CoA + 2 Oxidizedferredoxin | cytosol | 1.2.7.1 | NODE_8_185565_182047 | -
(S)-3-Hydroxyhexadecanoyl-CoA:NAD+ oxidoreductase | NAD + (S)-3-Hydroxyhexadecanoyl-CoA <-> H+ + NADH + 3-Oxopalmitoyl-CoA | cytosol | 1.1.1.35 | NODE_1_44834_44001 or NODE_2_480521_481351 | -
(S)-3-Hydroxydodecanoyl-CoA:NAD+ oxidoreductase | NAD + (S)-3-Hydroxydodecanoyl-CoA <-> H+ + NADH + 3-Oxododecanoyl-CoA | cytosol | 1.1.1.35 | NODE_1_44834_44001 or NODE_2_480521_481351 | -
(S)-Hydroxydecanoyl-CoA:NAD+ oxidoreductase | NAD + (S)-Hydroxydecanoyl-CoA <-> H+ + NADH + 3-Oxodecanoyl-CoA | cytosol | 1.1.1.35 | NODE_1_44834_44001 or NODE_2_480521_481351 | -
(S)-Hydroxyoctanoyl-CoA:NAD+ oxidoreductase | NAD + (S)-Hydroxyoctanoyl-CoA <-> H+ + NADH + 3-Oxooctanoyl-CoA | cytosol | 1.1.1.35 | NODE_1_44834_44001 or NODE_2_480521_481351 | -
3alpha,7alpha,24-trihydroxy-5beta-cholestanoyl-CoA:NAD+ oxidoreductase | NAD + 3alpha,7alpha,24-Trihydroxy-5beta-cholestanoyl-CoA <-> H+ + NADH + 3alpha,7alpha-Dihydroxy-5beta-24-oxocholestanoyl-CoA | cytosol | 1.1.1.35 | NODE_1_44834_44001 or NODE_2_480521_481351 | -
3alpha,7alpha,12alpha,24-tetrahydroxy-5beta-cholestanoyl-CoA:NAD+ oxidoreductase | NAD + 3alpha,7alpha,12alpha,24-Tetrahydroxy-5beta-cholestanoyl-CoA <-> H+ + NADH + 3alpha,7alpha,12alpha-Trihydroxy-5beta-24-oxocholestanoyl-CoA | cytosol | 1.1.1.35 | NODE_1_44834_44001 or NODE_2_480521_481351 | -
3alpha,7alpha,12alpha,24-tetrahydroxy-5beta-cholestanoyl-CoA:NAD+ oxidoreductase | NAD + (24R,25R)-3alpha,7alpha,12alpha,24-Tetrahydroxy-5beta-cholestan-26- oyl-CoA <-> H+ + NADH + 3alpha,7alpha,12alpha-Trihydroxy-5beta-24-oxocholestanoyl-CoA | cytosol | 1.1.1.35 | NODE_1_44834_44001 or NODE_2_480521_481351 | -
6-Hydroxyhexanoate:NADP+ oxidoreductase | NADP + 6-Hydroxyhexanoate <-> H+ + NADPH + 6-Oxohexanoate | cytosol | 1.1.1.2 | NODE_11_116327_117382 or NODE_19_25795_24620 or NODE_2_471174_469999 or NODE_3_301966_303138 or NODE_3_189081_190139 or NODE_3_271584_272675 or NODE_6_153452_154534 | -
(3S)-3-Hydroxyacyl-CoA:NAD+ oxidoreductase | NAD + (Hydroxymethylphenyl)succinyl-CoA <-> H+ + NADH + Benzoylsuccinyl-CoA | cytosol | 1.1.1.35 | NODE_1_44834_44001 or NODE_2_480521_481351 | -
(S)-3-hydroxyacyl-CoA:NAD+ oxidoreductase | H+ + NADH + 3-Oxoadipyl-CoA -> NAD + (3S)-3-Hydroxyadipyl-CoA | cytosol | 1.1.1.35 | NODE_1_44834_44001 or NODE_2_480521_481351 | -
(3S)-3-Hydroxyacyl-CoA:NAD+ oxidoreductase | NAD + (S)-3-Hydroxyacyl-CoA <-> H+ + NADH + 3-Oxoacyl-CoA | cytosol | 1.1.1.35 | NODE_1_44834_44001 or NODE_2_480521_481351 | -
(S)-3-Hydroxytetradecanoyl-CoA:NAD+ oxidoreductase | H+ + NADH + 3-Oxotetradecanoyl-CoA -> NAD + (S)-3-Hydroxytetradecanoyl-CoA | cytosol | 1.1.1.35 | NODE_1_44834_44001 or NODE_2_480521_481351 | -
rxn07680 | NAD + 3-Hydroxy-OPC8-CoA <-> H+ + NADH + 3-Oxo-OPC8-CoA | cytosol | 1.1.1.35 | NODE_1_44834_44001 or NODE_2_480521_481351 | -
rxn07684 | NAD + 3-Hydroxy-OPC6-CoA <-> H+ + NADH + 3-Oxo-OPC6-CoA | cytosol | 1.1.1.35 | NODE_1_44834_44001 or NODE_2_480521_481351 | -
rxn07688 | NAD + 3-Hydroxy-OPC4-CoA <-> H+ + NADH + 3-Oxo-OPC4-CoA | cytosol | 1.1.1.35 | NODE_1_44834_44001 or NODE_2_480521_481351 | -
3-hydroxy-5-methylhex-4-enoyl-CoA:NAD+ oxidoreductase | NAD + 3-Hydroxy-5-methylhex-4-enoyl-CoA <-> H+ + NADH + 5-Methyl-3-oxo-4-hexenoyl-CoA | cytosol | 1.1.1.35 | NODE_1_44834_44001 or NODE_2_480521_481351 | -
3-hydroxyacyl-CoA dehydrogenase (3-oxooctadecanoyl-CoA) | NAD + (S)-3-Hydroxyoctadecanoyl-CoA -> H+ + NADH + 3-Oxostearoyl-CoA | cytosol | 1.1.1.35 | NODE_1_44834_44001 or NODE_2_480521_481351 | -
3-Hydroxy-2-methylpropanoate:NAD+ oxidoreductase | NAD + (2R)-3-hydroxy-2-methylpropanoate <-> H+ + NADH + (2S)-2-methyl-3-oxopropanoate | cytosol | 1.1.1.35 | NODE_1_44834_44001 or NODE_2_480521_481351 | -

Genes: NODE_1_46827_45652, NODE_2_312415_313587, NODE_2_481448_482620, NODE_11_116327_117382, NODE_19_25795_24620, NODE_2_471174_469999, NODE_3_301966_303138, NODE_3_189081_190139, NODE_3_271584_272675, NODE_6_153452_154534, NODE_21_24611_25450, NODE_12_46181_47563, NODE_6_270223_272793, NODE_1_46830_45661, NODE_2_481451_482608, NODE_2_312418_313575, NODE_1_44834_44001, NODE_2_480521_481351, NODE_1_45624_44848, NODE_8_185565_182047, NODE_1_47874_46852, NODE_1_48682_47903, NODE_1_49846_48698

Subsystem: pyruvate fermentation to butanol I